Lactobacillus plantarum WCFS1 (zimmmermann-kogadeeva-group/GEMsembler): Drug metabolism
Organism: Lactiplantibacillus plantarum WCFS1
4 reactions and 4 genes.
The model file names no subsystems; reactions are grouped by the subsystem or pathway that their identifiers have in BiGG, VMH, KEGG or MetaCyc, so a group may be only a fragment of its pathway.

reaction | equation | compartment | EC | gene rule | PMID
CAP_NR: Chloramphenicol Microbiota nitroreduction | Chloramphenicol + H+ + NADPH <=> H2O + NADP+ + Nitrosochloramphenicol | cytoplasm | - | 220668.9.2477.peg or 220668.9.40.peg or 220668.9.51.peg | -
CZP_NR: Clonazepam Microbiota nitroreduction | Clonazepam + 3 H+ + 3 NADPH <=> 7-Aminoclonazepam + 2 H2O + 3 NADP+ | cytoplasm | - | 220668.9.2477.peg or 220668.9.40.peg or 220668.9.51.peg | -
GALASE_LACTLe: B-Galactosidase (Lactulose), Extracellular | H2O + Lactulose => D-Fructose + D-Galactose | extracellular | - | 220668.9.2886_10.peg | -
NZP_NR: Nitrazepam Microbiota nitroreduction | 3 H+ + 3 NADPH + Nitrazepam, Benzalin, Neozepam <=> 7-Amino Nitrozepam + 2 H2O + 3 NADP+ | cytoplasm | - | 220668.9.2477.peg or 220668.9.40.peg or 220668.9.51.peg | -